Cardiolipin Biosynthesis CL(i-15:0/21:0/25:0/25:0) (SMP0253200)

Organism: Homo sapiens
Category: Metabolite Pathway / Metabolic

Summary
Cardiolipin (CL) is an important component of the inner mitochondrial membrane where it constitutes about 20% of the total lipid composition. It is essential for the optimal function of numerous enzymes that are involved in mitochondrial energy metabolism (Wikipedia). Cardiolipin biosynthesis occurs mainly in the mitochondria, but there also exists an alternative synthesis route for CDP-diacylglycerol that takes place in the endoplasmic reticulum. This second route may supplement this pathway. All membrane-localized enzymes are coloured dark green in the image. First, dihydroxyacetone phosphate (or glycerone phosphate) from glycolysis is used by the cytosolic enzyme glycerol-3-phosphate dehydrogenase [NAD(+)] to synthesize sn-glycerol 3-phosphate. Second, the mitochondrial outer membrane enzyme glycerol-3-phosphate acyltransferase esterifies an acyl-group to the sn-1 position of sn-glycerol 3-phosphate to form 1-acyl-sn-glycerol 3-phosphate (lysophosphatidic acid or LPA). Third, the enzyme 1-acyl-sn-glycerol-3-phosphate acyltransferase converts LPA into phosphatidic acid (PA or 1,2-diacyl-sn-glycerol 3-phosphate) by esterifying an acyl-group to the sn-2 position of the glycerol backbone. PA is then transferred to the inner mitochondrial membrane to continue cardiolipin synthesis. Fourth, magnesium-dependent phosphatidate cytidylyltransferase catalyzes the conversion of PA into CDP-diacylglycerol. Fifth, CDP-diacylglycerol--glycerol-3-phosphate 3-phosphatidyltransferase synthesizes phosphatidylglycerophosphate (PGP). Sixth, phosphatidylglycerophosphatase and protein-tyrosine phosphatase dephosphorylates PGP to form phosphatidylglycerol (PG). Last, cardiolipin synthase catalyzes the synthesis of cardiolipin by transferring a phosphatidyl group from a second CDP-diacylglycerol to PG. It requires a divalent metal cation cofactor.

Proteins
Glycerol-3-phosphate dehydrogenase [NAD(+)], cytoplasmic (GPD1, P21695); 1-Acyl-sn-glycerol-3-phosphate acyltransferase epsilon (AGPAT5, Q9NUQ2); Phosphatidate cytidylyltransferase 2 (CDS2, O95674); CDP-diacylglycerol--glycerol-3-phosphate 3-phosphatidyltransferase, mitochondrial (PGS1, Q32NB8); Phosphatidylglycerophosphatase and protein-tyrosine phosphatase 1 (PTPMT1, Q8WUK0); Cardiolipin synthase (CRLS1, Q9UJA2); Glycerol-3-phosphate acyltransferase

Genes in the diagram
GPAM

Metabolites
CDP-DG(25:0/25:0); Coenzyme A; Cytidine monophosphate; Cytidine triphosphate; Dihydroxyacetone phosphate; Glycerol 3-phosphate; Heneicosanoyl-CoA; Hydrogen Ion; Isopentadecanoyl-CoA; LysoPA(i-15:0/0:0); NAD; NADH; PG(16:0/16:0); Phosphate; Pyrophosphate; Water

Reactions among these elements
1. Dihydroxyacetone phosphate + NADH => Glycerol 3-phosphate + NAD; enzyme: Glycerol-3-phosphate dehydrogenase [NAD(+)], cytoplasmic (GPD1)
2. Isopentadecanoyl-CoA + Glycerol 3-phosphate => Coenzyme A + LysoPA(i-15:0/0:0); enzyme: Glycerol-3-phosphate acyltransferase

References
PMID 16678169, PMID 21173190, PMID 22409430, PMID 16460752, PMID 24549054, PMID 7772607, PMID 14702039, PMID 17974005